One subsystem of filtered-Reactions.tbl (DriesClose/Validation-PaRMMoSaHN), a genome-scale metabolic model of an organism or community that the file does not name: 7 reactions and 3 genes.

reaction | equation | compartment | EC | gene rule | PMID
L-Cysteine hydrogen-sulfide-lyase (deaminating; pyruvate-forming) | H2O + L-Cysteine → H+ + Pyruvate + NH3 + H2S | cytosol | 4.4.1.1, 4.2.1.15 | MAHDIM_00730 or MAHDIM_04655 or MAHDIM_11165 | -
L-Cystine L-Cysteine-lyase (deaminating) | H2O + L-Cystine ⇌ Pyruvate + NH3 + Thiocysteine | cytosol | 4.4.1.1, 4.2.1.15 | MAHDIM_00730 or MAHDIM_04655 or MAHDIM_11165 | -
Cystathionine L-homocysteine-lyase (deaminating) | H2O + Cystathionine → Pyruvate + NH3 + Homocysteine | cytosol | 4.4.1.13, 4.4.1.6, 4.4.1.8 | MAHDIM_00730 or MAHDIM_04655 | -
Selenocystathionine L-homocysteine-lyase (deaminating) | H2O + Selenocystathionine → Pyruvate + NH3 + Selenohomocysteine | cytosol | 4.4.1.13, 4.4.1.6, 4.4.1.8 | MAHDIM_00730 or MAHDIM_04655 | -
S-Alkyl-L-cysteine alkylthiol-lyase (deaminating) | H2O + H+ + S-Alkyl-L-cysteine → Pyruvate + NH3 + Alkyl thiol | cytosol | 4.4.1.13, 4.4.1.6, 4.4.1.8 | MAHDIM_00730 or MAHDIM_04655 | -
RS-CH2-CH(NH3+)COO- thiol-lyase (deaminating) | H2O + H+ + S-Aryl-L-cysteine → Pyruvate + NH3 + RSH | cytosol | 4.4.1.13, 4.4.1.6, 4.4.1.8 | MAHDIM_00730 or MAHDIM_04655 | -
L-cystathionine L-homocysteine-lyase (deaminating; pyruvate-forming) | H2O + (2R)-2-azaniumyl-4-{[(2R)-2-azaniumyl-2-carboxylatoethyl]sulfanyl}butanoate → Pyruvate + NH3 + Homocysteine | cytosol | 4.4.1.13, 4.4.1.6, 4.4.1.8 | MAHDIM_00730 or MAHDIM_04655 | -

Genes: MAHDIM_00730, MAHDIM_04655, MAHDIM_11165

Subsystem: felinine and 3-methyl-3-sulfanylbutan-1-ol biosynthesis